329854.497 (emmamglass/ProbioticsAndWomensHealth): Drug metabolism - cytochrome P450
Organism: Bacteroides intestinalis
4 reactions and 6 genes.
The model file names no subsystems; reactions are grouped by the subsystem or pathway that their identifiers have in BiGG, VMH, KEGG or MetaCyc, so a group may be only a fragment of its pathway.
Gene identifiers with a prefix, such as mwa:E4K62_17995, appear to be sequence matches in KEGG and can belong to other species.

1. 2-phenyl-1,3-propanediol monocarbamate:NAD+ oxidoreductase, EC 1.1.1.1
   2-Phenyl-1,3-propanediol monocarbamate + NAD ⇌ 3-Carbamoyl-2-phenylpropionaldehyde + NADH + H+  (cytosol)
   Genes: mwa:E4K62_17995 or rho:RHOM_16595 or bfr:BF1290

2. 4-hydroxy-5-phenyltetrahydro-1,3-oxazin-2-one:NAD+ oxidoreductase, EC 1.1.1.1
   4-Hydroxy-5-phenyltetrahydro-1,3-oxazin-2-one + NAD → 5-Phenyl-1,3-oxazinane-2,4-dione + NADH + H+  (cytosol)
   Genes: mwa:E4K62_17995 or rho:RHOM_16595 or bfr:BF1290

3. alcophosphamide:NAD+ oxidoreductase, EC 1.1.1.1
   Aldophosphamide + NADH + H+ ⇌ Alcophosphamide + NAD  (cytosol)
   Genes: mwa:E4K62_17995 or rho:RHOM_16595 or bfr:BF1290

4. 4-Glutathionyl Cyclophosphamide Hydrolase, EC 2.5.1.18
   GSH + Aldophosphamide ⇌ 4-Glutathionyl cyclophosphamide + H2O  (cytosol)
   Genes: abs:AZOBR_p1130155 or mrm:A7982_02346 or ges:VT84_03795

Genes: mwa:E4K62_17995, rho:RHOM_16595, bfr:BF1290, abs:AZOBR_p1130155, mrm:A7982_02346, ges:VT84_03795